One subsystem of Mada106 (Talon-Jost/SynCom), a genome-scale metabolic model of an organism or community that the file does not name: 4 reactions and 6 genes.

reaction | equation | compartment | EC | gene rule | PMID
L-methionine methanethiol-lyase (deaminating;2-oxobutanoate-forming) | H2O + L-Methionine → NH3 + MTTL + 2-Oxobutyrate | cytosol | 4.4.1.11 | gnl_DSMZ_unitig_0_quiver_consensus_1153032_1154318 or gnl_DSMZ_unitig_0_quiver_consensus_1877812_1876727 or gnl_DSMZ_unitig_0_quiver_consensus_2509811_2508684 | -
Selenomethionine methanethiol-lyase (deaminating) | H2O + Selenomethionine ⇌ NH3 + 2-Oxobutyrate + Methaneselenol | cytosol | 4.4.1.1, 4.2.1.15 | gnl_DSMZ_unitig_0_quiver_consensus_1153032_1154318 or gnl_DSMZ_unitig_0_quiver_consensus_1877737_1876727 or gnl_DSMZ_unitig_0_quiver_consensus_2509802_2508678 or gnl_DSMZ_unitig_0_quiver_consensus_958931_957933 | -
L-methionine methanethiol-lyase | L-Methionine ⇌ MTTL + 2-Aminobut-2-enoate | cytosol | 4.4.1.11 | gnl_DSMZ_unitig_0_quiver_consensus_1153032_1154318 or gnl_DSMZ_unitig_0_quiver_consensus_1877812_1876727 or gnl_DSMZ_unitig_0_quiver_consensus_2509811_2508684 | -
2-Aminobut-2-enoate aminohydrolase (spontaneous) | H2O + 2-Aminobut-2-enoate → NH3 + 2-Oxobutyrate | cytosol | 4.4.1.1, 4.2.1.15 | gnl_DSMZ_unitig_0_quiver_consensus_1153032_1154318 or gnl_DSMZ_unitig_0_quiver_consensus_1877737_1876727 or gnl_DSMZ_unitig_0_quiver_consensus_2509802_2508678 or gnl_DSMZ_unitig_0_quiver_consensus_958931_957933 | -

Subsystem: L-methionine degradation II